A KEGG organism pathway
Organism: Bordetella sp. H567 (Prokaryotes > Bacteria > Betaproteobacteria > Bordetella)
The steps and any description are KEGG's general ones. This genome's genes are matched to them by orthology.

[Reaction sequence 1]
1. ADP => dADP. dADP + Thioredoxin disulfide + H2O <=> Thioredoxin + ADP (R02017, EC 1.17.4.1). Catalysed by ribonucleoside-diphosphate reductase alpha chain: AKI39_02895; ribonucleoside-diphosphate reductase beta chain: AKI39_02890.
2. dADP <=> dATP. ATP + dADP <=> ADP + dATP (R01137, EC 2.7.4.6). Catalysed by nucleoside-diphosphate kinase: AKI39_08545.
3. New starting compound: GDP => dGDP. dGDP + Thioredoxin disulfide + H2O <=> GDP + Thioredoxin (R02019, EC 1.17.4.1). Catalysed by ribonucleoside-diphosphate reductase alpha chain: AKI39_02895; ribonucleoside-diphosphate reductase beta chain: AKI39_02890.
4. dGDP <=> dGTP. ATP + dGDP <=> ADP + dGTP (R01857, EC 2.7.4.6). Catalysed by nucleoside-diphosphate kinase: AKI39_08545.
5. New starting compound: CDP => dCDP. dCDP + Thioredoxin disulfide + H2O <=> Thioredoxin + CDP (R02024, EC 1.17.4.1). Catalysed by ribonucleoside-diphosphate reductase alpha chain: AKI39_02895; ribonucleoside-diphosphate reductase beta chain: AKI39_02890.
6. dCDP <=> dCTP. ATP + dCDP <=> ADP + dCTP (R02326, EC 2.7.4.6). Catalysed by nucleoside-diphosphate kinase: AKI39_08545.
7. New starting compound: UDP <=> dUDP. dUDP + Thioredoxin disulfide + H2O <=> Thioredoxin + UDP (R02018, EC 1.17.4.1). Catalysed by ribonucleoside-diphosphate reductase alpha chain: AKI39_02895; ribonucleoside-diphosphate reductase beta chain: AKI39_02890.
8. dUDP <=> dUTP. ATP + dUDP <=> ADP + dUTP (R02331, EC 2.7.4.6). Catalysed by nucleoside-diphosphate kinase: AKI39_08545.

[Reaction sequence 2]
1. UDP <=> dUDP. Reaction R02018 (AKI39_02895, AKI39_02890), as in step 7 of reaction sequence 1.
2. dUDP <=> dUTP. Reaction R02331 (AKI39_08545), as in step 8 of reaction sequence 1.
3. dUTP => dUMP. dUTP + H2O <=> dUMP + Diphosphate (R02100, EC 3.6.1.23). Catalysed by dUTP diphosphatase: AKI39_15530.
4. dUMP => dTMP. dUMP + 5,10-Methylenetetrahydrofolate <=> Dihydrofolate + dTMP (R02101, EC 2.1.1.45). Catalysed by thymidylate synthase: AKI39_02295.
5. dTMP => dTDP. ATP + dTMP <=> ADP + dTDP (R02094, EC 2.7.4.9). Catalysed by dTMP kinase: AKI39_14020.
6. dTDP <=> dTTP. ATP + dTDP <=> ADP + dTTP (R02093, EC 2.7.4.6). Catalysed by nucleoside-diphosphate kinase: AKI39_08545.

[Reaction sequence 3]
1. IMP => Xanthosine 5'-phosphate. IMP + NAD+ + H2O <=> Xanthosine 5'-phosphate + NADH + H+ (R01130, EC 1.1.1.205). Catalysed by IMP dehydrogenase: AKI39_15245.
2. Xanthosine 5'-phosphate => GMP. ATP + Xanthosine 5'-phosphate + Ammonia <=> AMP + Diphosphate + GMP (R01230, EC 6.3.5.2). Catalysed by GMP synthase (glutamine-hydrolysing): AKI39_10845, guaA (AKI39_15240). Alternatively: ATP + Xanthosine 5'-phosphate + L-Glutamine + H2O <=> AMP + Diphosphate + GMP + L-Glutamate (R01231, EC 6.3.5.2). Catalysed by GMP synthase (glutamine-hydrolysing): AKI39_10845, guaA.
3. GMP <=> GDP. ATP + GMP <=> ADP + GDP (R00332, EC 2.7.4.8). Catalysed by guanylate kinase: AKI39_13960.
4. GDP <=> GTP. ATP + GDP <=> ADP + GTP (R00330, EC 2.7.4.6). Catalysed by nucleoside-diphosphate kinase: AKI39_08545.

[Reaction sequence 4]
1. UMP <=> UDP. ATP + UMP <=> ADP + UDP (R00158, EC 2.7.4.22). Catalysed by uridylate kinase: AKI39_10760.
2. UDP <=> UTP. ATP + UDP <=> ADP + UTP (R00156, EC 2.7.4.6). Catalysed by nucleoside-diphosphate kinase: AKI39_08545.
3. UTP => CTP. ATP + UTP + Ammonia <=> ADP + Orthophosphate + CTP (R00571, EC 6.3.4.2). Catalysed by CTP synthase: pyrG (AKI39_07980). Alternatively: ATP + UTP + L-Glutamine + H2O <=> ADP + Orthophosphate + CTP + L-Glutamate (R00573, EC 6.3.4.2). Catalysed by CTP synthase: pyrG.
4. CTP <=> CDP. ATP + CDP <=> ADP + CTP (R00570, EC 2.7.4.6). Catalysed by nucleoside-diphosphate kinase: AKI39_08545.

[Reaction sequence 5 (genes listed for only part of it)]
1. AMP => IMP. Reaction R00181. No gene is listed for this step.
2. IMP => Inosine. IMP + H2O <=> Inosine + Orthophosphate (R01126, EC 3.1.3.5). Catalysed by 5'-nucleotidase: AKI39_01715; 5'/3'-nucleotidase: AKI39_14480.
3. From the substrate of step 1: AMP => Adenosine. AMP + H2O <=> Adenosine + Orthophosphate (R00183, EC 3.1.3.5). Catalysed by 5'-nucleotidase: AKI39_01715; 5'/3'-nucleotidase: AKI39_14480.
4. Adenosine => Inosine. Adenosine + H2O <=> Inosine + Ammonia (R01560, EC 3.5.4.4). Catalysed by purine-nucleoside/S-methyl-5'-thioadenosine phosphorylase / adenosine deaminase: AKI39_17425.
5. Inosine <=> Hypoxanthine. Inosine + Orthophosphate <=> Hypoxanthine + alpha-D-Ribose 1-phosphate (R01863, EC 2.4.2.1). Catalysed by purine-nucleoside/S-methyl-5'-thioadenosine phosphorylase / adenosine deaminase: AKI39_17425.
6. Hypoxanthine => Xanthine. Hypoxanthine + NAD+ + H2O <=> Xanthine + NADH + H+ (R01768, EC 1.17.1.4). Catalysed by xanthine dehydrogenase YagR molybdenum-binding subunit: AKI39_03490; xanthine dehydrogenase YagS FAD-binding subunit: AKI39_03485; xanthine dehydrogenase YagT iron-sulfur-binding subunit: AKI39_03480.
7. Xanthine => Urate. Xanthine + NAD+ + H2O <=> Urate + NADH + H+ (R02103, EC 1.17.1.4). Catalysed by xanthine dehydrogenase YagR molybdenum-binding subunit: AKI39_03490; xanthine dehydrogenase YagS FAD-binding subunit: AKI39_03485; xanthine dehydrogenase YagT iron-sulfur-binding subunit: AKI39_03480.

[Reaction sequence 6]
1. IMP => N6-(1,2-Dicarboxyethyl)-AMP. GTP + IMP + L-Aspartate <=> GDP + Orthophosphate + N6-(1,2-Dicarboxyethyl)-AMP (R01135, EC 6.3.4.4). Catalysed by adenylosuccinate synthase: AKI39_08615.
2. N6-(1,2-Dicarboxyethyl)-AMP => AMP. N6-(1,2-Dicarboxyethyl)-AMP <=> Fumarate + AMP (R01083, EC 4.3.2.2). Catalysed by adenylosuccinate lyase: AKI39_15955.
3. AMP <=> ADP. ATP + AMP <=> 2 ADP (R00127, EC 2.7.4.3). Catalysed by adenylate kinase: AKI39_15670.
4. ADP <=> ATP. ATP + NDP <=> ADP + Nucleoside triphosphate (R00331, EC 2.7.4.6). Catalysed by nucleoside-diphosphate kinase: AKI39_08545.

[Reaction sequence 7 (genes listed for only part of it)]
1. GMP => Guanosine. GMP + H2O <=> Guanosine + Orthophosphate (R01227, EC 3.1.3.5). Catalysed by 5'-nucleotidase: AKI39_01715; 5'/3'-nucleotidase: AKI39_14480.
2. Guanosine <=> Guanine. Guanosine + Orthophosphate <=> Guanine + alpha-D-Ribose 1-phosphate (R02147, EC 2.4.2.1). Catalysed by purine-nucleoside/S-methyl-5'-thioadenosine phosphorylase / adenosine deaminase: AKI39_17425.
3. Guanine => Xanthine. Reaction R01676. No gene is listed for this step.
4. Xanthine => Urate. Reaction R02103 (AKI39_03490, AKI39_03485, AKI39_03480), as in step 7 of reaction sequence 5.

[Further reactions]
* AMP => Adenine. AMP + H2O <=> Adenine + D-Ribose 5-phosphate (R00182, EC 3.2.2.4). Catalysed by AMP nucleosidase: AKI39_13755.
* Adenine <=> AMP. AMP + Diphosphate <=> Adenine + 5-Phospho-alpha-D-ribose 1-diphosphate (R00190, EC 2.4.2.7). Catalysed by adenine phosphoribosyltransferase: AKI39_22510.
* dGTP => Deoxyguanosine. dGTP + H2O <=> Deoxyguanosine + Triphosphate (R01856, EC 3.1.5.1). Catalysed by dGTPase: AKI39_24220.
* dGMP => Deoxyguanosine. dGMP + H2O <=> Deoxyguanosine + Orthophosphate (R01968, EC 3.1.3.5). Catalysed by 5'-nucleotidase: AKI39_01715; 5'/3'-nucleotidase: AKI39_14480.
* dGMP <=> dGDP. ATP + dGMP <=> ADP + dGDP (R02090, EC 2.7.4.8). Catalysed by guanylate kinase: AKI39_13960.
* Uracil => UMP. UMP + Diphosphate <=> Uracil + 5-Phospho-alpha-D-ribose 1-diphosphate (R00966, EC 2.4.2.9). Catalysed by uracil phosphoribosyltransferase: upp (AKI39_04215).
* UMP => Uridine. UMP + H2O <=> Uridine + Orthophosphate (R00963, EC 3.1.3.5). Catalysed by 5'-nucleotidase: AKI39_01715; 5'/3'-nucleotidase: AKI39_14480.
* CMP => Cytidine. CMP + H2O <=> Cytidine + Orthophosphate (R00511, EC 3.1.3.5). Catalysed by 5'-nucleotidase: AKI39_01715; 5'/3'-nucleotidase: AKI39_14480.
* dUMP => dUDP. ATP + dUMP <=> ADP + dUDP (R02098, EC 2.7.4.9). Catalysed by dTMP kinase: AKI39_14020.
* dUMP => Deoxyuridine. dUMP + H2O <=> Deoxyuridine + Orthophosphate (R02102, EC 3.1.3.5). Catalysed by 5'-nucleotidase: AKI39_01715; 5'/3'-nucleotidase: AKI39_14480.
* dCMP => Deoxycytidine. dCMP + H2O <=> Deoxycytidine + Orthophosphate (R01664, EC 3.1.3.5). Catalysed by 5'-nucleotidase: AKI39_01715; 5'/3'-nucleotidase: AKI39_14480.
* dCTP => dUTP. dCTP + H2O <=> dUTP + Ammonia (R02325, EC 3.5.4.13). Catalysed by dCTP deaminase: dcd (AKI39_02210).
* dTMP => Thymidine. dTMP + H2O <=> Thymidine + Orthophosphate (R01569, EC 3.1.3.5). Catalysed by 5'-nucleotidase: AKI39_01715; 5'/3'-nucleotidase: AKI39_14480.
* dTTP => dTMP. dTTP + H2O <=> dTMP + Diphosphate (R11323, EC 3.6.1.-). Catalysed by nucleoside triphosphate pyrophosphatase: AKI39_16130.
* Adenosine <=> AMP. ATP + Adenosine <=> ADP + AMP (R00185, EC 2.7.1.20). Catalysed by adenosine kinase: AKI39_02870.
* Adenosine <=> Adenine. Adenosine + Orthophosphate <=> Adenine + alpha-D-Ribose 1-phosphate (R01561, EC 2.4.2.1). Catalysed by purine-nucleoside/S-methyl-5'-thioadenosine phosphorylase / adenosine deaminase: AKI39_17425.
* Xanthosine 5'-phosphate => Xanthosine. Xanthosine 5'-phosphate + H2O <=> Xanthosine + Orthophosphate (R02719, EC 3.1.3.5). Catalysed by 5'-nucleotidase: AKI39_01715; 5'/3'-nucleotidase: AKI39_14480.
* UTP => UMP. UTP + H2O <=> UMP + Diphosphate (R00662, EC 3.6.1.-). Catalysed by nucleoside triphosphate pyrophosphatase: AKI39_16130.
* CTP => CMP. CTP + H2O <=> CMP + Diphosphate (R00515, EC 3.6.1.-). Catalysed by nucleoside triphosphate pyrophosphatase: AKI39_16130.
* XTP => Xanthosine 5'-phosphate. XTP + H2O <=> Xanthosine 5'-phosphate + Diphosphate (R02720, EC 3.6.1.66). Catalysed by XTP/dITP diphosphohydrolase: AKI39_13890.
* dIDP <=> dITP. ATP + dIDP <=> ADP + dITP (R03530, EC 2.7.4.6). Catalysed by nucleoside-diphosphate kinase: AKI39_08545.
* dITP => 2'-Deoxyinosine 5'-phosphate. dITP + H2O <=> 2'-Deoxyinosine 5'-phosphate + Diphosphate (R03531, EC 3.6.1.66). Catalysed by XTP/dITP diphosphohydrolase: AKI39_13890.
* 2'-Deoxyinosine 5'-phosphate => Deoxyinosine. 2'-Deoxyinosine 5'-phosphate + H2O <=> Deoxyinosine + Orthophosphate (R12958, EC 3.1.3.5). Catalysed by 5'-nucleotidase: AKI39_01715; 5'/3'-nucleotidase: AKI39_14480.
* IDP <=> ITP. ATP + IDP <=> ADP + ITP (R00722, EC 2.7.4.6). Catalysed by nucleoside-diphosphate kinase: AKI39_08545.
* dAMP <=> dADP. ATP + dAMP <=> ADP + dADP (R01547, EC 2.7.4.3). Catalysed by adenylate kinase: AKI39_15670.
* dAMP => Deoxyadenosine. dAMP + H2O <=> Deoxyadenosine + Orthophosphate (R02088, EC 3.1.3.5). Catalysed by 5'-nucleotidase: AKI39_01715; 5'/3'-nucleotidase: AKI39_14480.

This pathway is Nucleotide metabolism - Bordetella sp. H567.
KEGG pathway boh01232
Class: Pathway map

[Modules complete in this genome]
* Adenine ribonucleotide biosynthesis, IMP => ADP,ATP (M00049)
* Guanine ribonucleotide biosynthesis, IMP => GDP,GTP (M00050)
* Pyrimidine ribonucleotide biosynthesis, UMP => UDP/UTP,CDP/CTP (M00052)
* Deoxyribonucleotide biosynthesis, ADP/GDP/CDP/UDP => dATP/dGTP/dCTP/dUTP (M00053)
* Pyrimidine deoxyribonucleotide biosynthesis, UDP => dTTP (M00938)
* Adenine ribonucleotide degradation, AMP => Urate (M00958)
